SRR9221975.asm1 (Gibbons-Lab/2021_microbiome_course_data): Lysine metabolism
Organism: an organism or community that the file does not name
5 reactions and 2 genes.
The model file names no subsystems; reactions are grouped by the subsystem or pathway that their identifiers have in BiGG, VMH, KEGG or MetaCyc, so a group may be only a fragment of its pathway.

1. Cadaverine aminotranferase
   1,5-Diaminopentane + 2-Oxoglutarate → L-Glutamate + H2O + H+ + Piperideine  (cytosol)

2. 5-aminopentanoate:2-oxoglutarate aminotransferase, EC 2.6.1.48
   5-Aminopentanoate + 2-Oxoglutarate ⇌ L-Glutamate + 5-Oxopentanoate  (cytosol)
   Genes: k79_112_16

3. Glutarate-semialdehyde:NAD+ oxidoreductase, EC 1.2.1.20
   H2O + Nicotinamide adenine dinucleotide + 5-Oxopentanoate ⇌ Glutarate + 2 H+ + Nicotinamide adenine dinucleotide - reduced  (cytosol)

4. Glutarate hydroxylase
   2-Oxoglutarate + Glutarate + O2 → (S)-2-Hydroxyglutarate + CO2 + Succinate  (cytosol)

5. Piperideine dehydrogenase, EC 1.5.1
   2 H2O + Nicotinamide adenine dinucleotide + Piperideine → 5-Aminopentanoate + H+ + Nicotinamide adenine dinucleotide - reduced  (cytosol)
   Genes: k79_87_4

Genes: k79_112_16, k79_87_4